Galactose metabolism - Stenotrophomonas sp. WZN-1
KEGG pathway sten00052
Organism: Stenotrophomonas sp. WZN-1 (Prokaryotes > Bacteria > other Gammaproteobacteria > Stenotrophomonas)
Genes are placed on KEGG's reference pathway by orthology. The organism may not use every step.
Class: Metabolism > Carbohydrate metabolism

## Reactions
* UDP-alpha-D-galactose <=> UDP-glucose. UDP-glucose <=> UDP-alpha-D-galactose (R00291, EC 5.1.3.2). Catalysed by UDP-glucose 4-epimerase: galE (CCR98_02820).
* D-Tagatose 6-phosphate <=> D-Tagatose 1,6-bisphosphate. D-Tagatose 6-phosphate + ATP <=> D-Tagatose 1,6-bisphosphate + ADP (R03236, EC 2.7.1.11). Catalysed by ATP-dependent phosphofructokinase / diphosphate-dependent phosphofructokinase: CCR98_17160.
* D-Tagatose 1,6-bisphosphate <=> Glycerone phosphate + D-Glyceraldehyde 3-phosphate (R01069, EC 4.1.2.40). Catalysed by D-tagatose-1,6-bisphosphate aldolase subunit GatZ/KbaZ: CCR98_19680.
* alpha-D-Glucose <=> alpha-D-Glucose 6-phosphate. ATP + alpha-D-Glucose <=> ADP + alpha-D-Glucose 6-phosphate (R01786, EC 2.7.1.2). Catalysed by glucokinase: CCR98_08375, CCR98_09495, CCR98_17790.
* Sucrose => D-Glucose + D-Fructose. Sucrose + H2O <=> D-Fructose + D-Glucose (R00801, EC 3.2.1.20). Catalysed by alpha-glucosidase: CCR98_05455, CCR98_05465, CCR98_19665.
* D-Glucose 1-phosphate <=> UDP-glucose. UTP + D-Glucose 1-phosphate <=> Diphosphate + UDP-glucose (R00289, EC 2.7.7.9). Catalysed by UTP--glucose-1-phosphate uridylyltransferase: galU (CCR98_08970).
* D-Glucose 1-phosphate <=> alpha-D-Glucose 6-phosphate (R00959, EC 5.4.2.2). Catalysed by phosphomannomutase / phosphoglucomutase: CCR98_01640, CCR98_02885.
* D-Galactosamine 6-phosphate => D-Tagatose 6-phosphate. D-Galactosamine 6-phosphate + H2O <=> D-Tagatose 6-phosphate + Ammonia (R08365, EC 3.5.99.-). Catalysed by D-galactosamine 6-phosphate deaminase/isomerase: CCR98_19670.
